Butanoate metabolism in Salmonella enterica subsp enterica serovar Agona str 50 E 08
Subsystem of AGORA2 Salmonella enterica subsp enterica serovar Agona str 50 E 08, a genome-scale metabolic model of Salmonella enterica subsp enterica serovar Agona str 50 E 08, version 2.01. It holds 9 reactions and 10 genes.

1. (S)-3-Hydroxybutanoyl-coa[c] 3-epimerase (3HBCOAE), EC 5.1.2.3
   (S)-3-hydroxybutanoyl-CoA(4-) <=> (R)-3-hydroxybutanoyl-CoA(4-)  (cytosol)
   Genes: (SA50_RS22835 or SA50_RS15895) or (SA50_RS22835 or SA50_RS15895)

2. Acetyl-CoA:acetoacetyl-CoA transferase, reversible (ACACCTr), EC 2.8.3.8
   Acetoacetyl-CoA + Acetate <=> Acetoacetate + Acetyl-CoA  (cytosol)
   Genes: SA50_RS12255 and SA50_RS12255

3. (R)-3-Hydroxybutanoate:NAD+ oxidoreductase (BDH), EC 1.1.1.30
   (R)-3-hydroxybutyrate + NAD+ <=> Acetoacetate + H+ + NADH  (cytosol)
   Genes: SA50_RS08180

4. Acetyl-CoA:butyrate-CoA transferase, reversible (BUTCTr), EC 2.8.3.8
   Acetate + Butanoyl-CoA <=> Acetyl-CoA + Butyrate  (cytosol)
   Genes: SA50_RS12255 and SA50_RS12255

5. Glutaconyl-1-CoA carboxy-lyase (GLUTACCOACL)
   Glutaconoyl-CoA <=> crotonoyl-CoA(4-) + CO2  (cytosol)
   Genes: WP_001180858.1

6. acyl-CoA dehydrogenase (butanoyl-CoA) (ACOAD1), EC 1.3.8.1
   crotonoyl-CoA(4-) + H+ + NADH <=> Butanoyl-CoA + NAD+  (cytosol)
   Genes: SA50_RS19510

7. glutaryl-CoA dehydrogenase (GLUTCOADH2), EC 1.3.8.6
   FAD + glutaryl-CoA(5-) + H+ => crotonoyl-CoA(4-) + CO2 + FADH2  (cytosol)

8. succinate-semialdehyde dehydrogenase (NAD), reversible (SSALxr), EC 1.2.1.16, 1.2.1.24
   H2O + NAD+ + Succinic semialdehyde <=> 2 H+ + NADH + Succinate  (cytosol)
   Genes: (SA50_RS11040 or SA50_RS26715) or WP_000450729.1

9. succinate-semialdehyde dehydrogenase (NADP), reversible (SSALyr), EC 1.2.1.16
   H2O + NADP+ + Succinic semialdehyde <=> 2 H+ + NADPH + Succinate  (cytosol)
   Genes: SA50_RS08775